Cardiolipin Biosynthesis CL(16:0/a-17:0/18:0/22:0) (SMP0208322)

Organism: Homo sapiens
Category: Metabolite Pathway / Metabolic

Reactions among these elements
1. Dihydroxyacetone phosphate + NADH => Glycerol 3-phosphate + NAD; catalysed by Glycerol-3-phosphate dehydrogenase [NAD(+)], cytoplasmic (GPD1)

Proteins
Glycerol-3-phosphate dehydrogenase [NAD(+)], cytoplasmic (GPD1, P21695); 1-Acyl-sn-glycerol-3-phosphate acyltransferase epsilon (AGPAT5, Q9NUQ2); Phosphatidate cytidylyltransferase 2 (CDS2, O95674); CDP-diacylglycerol--glycerol-3-phosphate 3-phosphatidyltransferase, mitochondrial (PGS1, Q32NB8); Phosphatidylglycerophosphatase and protein-tyrosine phosphatase 1 (PTPMT1, Q8WUK0); Cardiolipin synthase (CRLS1, Q9UJA2); Glycerol-3-phosphate acyltransferase

Genes in the diagram
GPAM

Metabolites
Anteisoheptadecanoyl-CoA; CDP-DG(18:0/22:0); Coenzyme A; Cytidine monophosphate; Cytidine triphosphate; Dihydroxyacetone phosphate; Glycerol 3-phosphate; Hydrogen Ion; LysoPA(16:0/0:0); NAD; NADH; PG(16:0/16:0); Phosphate; Pyrophosphate; Water

Summary
Cardiolipin (CL) is an important component of the inner mitochondrial membrane where it constitutes about 20% of the total lipid composition. It is essential for the optimal function of numerous enzymes that are involved in mitochondrial energy metabolism (Wikipedia). Cardiolipin biosynthesis occurs mainly in the mitochondria, but there also exists an alternative synthesis route for CDP-diacylglycerol that takes place in the endoplasmic reticulum. This second route may supplement this pathway. All membrane-localized enzymes are coloured dark green in the image. First, dihydroxyacetone phosphate (or glycerone phosphate) from glycolysis is used by the cytosolic enzyme glycerol-3-phosphate dehydrogenase [NAD(+)] to synthesize sn-glycerol 3-phosphate. Second, the mitochondrial outer membrane enzyme glycerol-3-phosphate acyltransferase esterifies an acyl-group to the sn-1 position of sn-glycerol 3-phosphate to form 1-acyl-sn-glycerol 3-phosphate (lysophosphatidic acid or LPA). Third, the enzyme 1-acyl-sn-glycerol-3-phosphate acyltransferase converts LPA into phosphatidic acid (PA or 1,2-diacyl-sn-glycerol 3-phosphate) by esterifying an acyl-group to the sn-2 position of the glycerol backbone. PA is then transferred to the inner mitochondrial membrane to continue cardiolipin synthesis. Fourth, magnesium-dependent phosphatidate cytidylyltransferase catalyzes the conversion of PA into CDP-diacylglycerol. Fifth, CDP-diacylglycerol--glycerol-3-phosphate 3-phosphatidyltransferase synthesizes phosphatidylglycerophosphate (PGP). Sixth, phosphatidylglycerophosphatase and protein-tyrosine phosphatase dephosphorylates PGP to form phosphatidylglycerol (PG). Last, cardiolipin synthase catalyzes the synthesis of cardiolipin by transferring a phosphatidyl group from a second CDP-diacylglycerol to PG. It requires a divalent metal cation cofactor.

References
PMID 16678169, PMID 21173190, PMID 22409430, PMID 18238778, PMID 16460752, PMID 24549054, PMID 7772607, PMID 14702039, PMID 17974005